De Novo Triacylglycerol Biosynthesis TG(a-25:0/17:0/i-17:0) (SMP0107070, PW108111)

Organism: Rattus norvegicus
Category: Metabolic

Description
A triglyceride (TG, triacylglycerol, TAG, or triacylglyceride) is an ester derived from glycerol and three fatty acids. Triglycerides are the main constituents of body fat in humans and other animals, as well as vegetable fat. They are also present in the blood to enable the bidirectional transference of adipose fat and blood glucose from the liver, and are a major component of human skin oils (Wikipedia). De novo biosynthesis of triglycerides is also known as the phosphatidic acid pathway, and it is mainly associated with the liver and adipose tissue. All membrane-localized enzymes are coloured dark green in the image. First, dihydroxyacetone phosphate (or glycerone phosphate) from glycolysis is used by the cytosolic enzyme glycerol-3-phosphate dehydrogenase [NAD(+)] to synthesize sn-glycerol 3-phosphate. Second, the mitochondrial outer membrane enzyme glycerol-3-phosphate acyltransferase esterifies an acyl-group to the sn-1 position of sn-glycerol 3-phosphate to form 1-acyl-sn-glycerol 3-phosphate (lysophosphatidic acid or LPA). The next three steps are localized to the endoplasmic reticulum membrane. The enzyme 1-acyl-sn-glycerol-3-phosphate acyltransferase converts LPA into phosphatidic acid (1,2-diacyl-sn-glycerol 3-phosphate) by esterifying an acyl-group to the sn-2 position of the glycerol backbone. Next, magnesium-dependent phosphatidate phosphatase catalyzes the conversion of phosphatidic acid into diacylglycerol. Last, the enzyme diacylglycerol O-acyltransferase synthesizes triacylglycerol from diacylglycerol and a fatty acyl-CoA.

Proteins
Glycerol-3-phosphate dehydrogenase [NAD(+)] (Gpd1l, D3ZAP9); Glycerol-3-phosphate acyltransferase 2, mitochondrial (Gpat2, D3ZI76); 1-acylglycerol-3-phosphate O-acyltransferase 1; Lipin 2; Diacylglycerol O-acyltransferase 1 (Dgat1, Q9ERM3)

Metabolites
Anteisopentacosanoyl-CoA; Coenzyme A; DG(a-25:0/17:0/0:0); Dihydroxyacetone phosphate; Glycerol 3-phosphate; Heptadecanoyl-CoA; Hydrogen Ion; Isoheptadecanoyl-CoA; LPA(a-25:0/0:0); NAD; NADH; PA(a-25:0/17:0); Phosphate; TG(a-25:0/17:0/i-17:0); Water

Reactions
1. NADH + Dihydroxyacetone phosphate + Hydrogen Ion => NAD + Glycerol 3-phosphate; enzyme: Glycerol-3-phosphate dehydrogenase [NAD(+)], cytoplasmic (Gpd1l)
2. Anteisopentacosanoyl-CoA + Glycerol 3-phosphate => Coenzyme A + LPA(a-25:0/0:0); enzyme: Glycerol-3-phosphate acyltransferase 2, mitochondrial (Gpat2)
3. Transport: LPA(a-25:0/0:0) [Mitochondrial Outer Membrane] => LPA(a-25:0/0:0) [Endoplasmic Reticulum Membrane]
4. LPA(a-25:0/0:0) + Heptadecanoyl-CoA => Coenzyme A + PA(a-25:0/17:0); enzyme: 1-acylglycerol-3-phosphate O-acyltransferase 1
5. Water + PA(a-25:0/17:0) => DG(a-25:0/17:0/0:0) + Phosphate; enzyme: Lipin 2
6. DG(a-25:0/17:0/0:0) + Isoheptadecanoyl-CoA => TG(a-25:0/17:0/i-17:0) + Coenzyme A; enzyme: Diacylglycerol O-acyltransferase (Dgat1)

Linked pathways
Glycolysis via Dihydroxyacetone phosphate